One subsystem of 1262887.0 (lanl/friendlyNets), a genome-scale metabolic model of Eubacterium sp. CAG:252: 11 reactions and 9 genes.
The model file names no subsystems; reactions are grouped by the subsystem or pathway that their identifiers have in BiGG, VMH, KEGG or MetaCyc, so a group may be only a fragment of its pathway.

1. acetyl-CoA:3-methyl-2-oxobutanoate C-acetyltransferase (thioester-hydrolysing, carboxymethyl-forming), EC 2.3.3.13, 4.1.3.12
   H2O + Acetyl-CoA + 3-Methyl-2-oxobutanoate => 2-Isopropylmalate + CoA + H+  (cytosol)
   Genes: CDB68531.1

2. 2-Isopropylmalate hydro-lyase, EC 4.2.1.33
   2-Isopropylmalate <=> H2O + 2-Isopropylmaleate  (cytosol)
   Genes: (CDB68276.1 and CDB68275.1) or CDB68276.1 or CDB68275.1

3. 3-Isopropylmalate hydro-lyase, EC 4.2.1.33
   3-Isopropylmalate <=> 2-Isopropylmaleate + H2O  (cytosol)
   Genes: (CDB68276.1 and CDB68275.1) or CDB68276.1 or CDB68275.1

4. (R)-2,3-Dihydroxy-3-methylpentanoate:NADP+ oxidoreductase (isomerizing), EC 1.1.1.86
   2,3-Dihydroxy-3-methylvalerate + NADP <=> (R)-3-Hydroxy-3-methyl-2-oxopentanoate + NADPH + H+  (cytosol)
   Genes: CDB68270.1

5. 3-Isopropylmalate:NAD+ oxidoreductase, EC 1.1.1.85
   NAD + 3-Isopropylmalate <=> 2-isopropyl-3-oxosuccinate + NADH + H+  (cytosol)
   Genes: CDB68123.1

6. 2-Oxo-4-methyl-3-carboxypentanoate decarboxylation
   H+ + 2-isopropyl-3-oxosuccinate => CO2 + 4MOP  (cytosol)

7. (R)-2,3-Dihydroxy-3-methylpentanoate hydro-lyase, EC 4.2.1.9
   2,3-Dihydroxy-3-methylvalerate => H2O + 3MOP  (cytosol)
   Genes: CDB68122.1 or CDB68988.1

8. (2R,3S)-3-methylmalate:NAD+ oxidoreductase, EC 1.1.1.85
   NADH + CO2 + 2-Oxobutyrate <=> D-erythro-3-Methylmalate + NAD  (cytosol)
   Genes: CDB68123.1

9. (R)-2,3-Dihydroxy-3-methylbutanoate:NADP+ oxidoreductase (isomerizing), EC 1.1.1.86
   NADP + 2,3-Dihydroxy-isovalerate <=> 2-Oxo-3-hydroxyisovalerate + NADPH + H+  (cytosol)
   Genes: CDB68270.1

10. pyruvate:2-oxobutanoate acetaldehydetransferase (decarboxylating), EC 2.2.1.6
   Pyruvate + H+ + 2-Oxobutyrate => 2-Aceto-2-hydroxybutanoate + CO2  (cytosol)
   Genes: CDB68269.1 or CDB68121.1

11. (S)-2-Aceto-2-hydroxybutanoate:NADP+ oxidoreductase (isomerizing), EC 1.1.1.86, 5.4.99.3
   2-Aceto-2-hydroxybutanoate => (R)-3-Hydroxy-3-methyl-2-oxopentanoate  (cytosol)

Subsystem: Valine, leucine and isoleucine biosynthesis